One subsystem of 947 (emmaatlls/git_repository_emma), a genome-scale metabolic model of an organism or community that the file does not name: 7 reactions and 4 genes.
The model file names no subsystems; reactions are grouped by the subsystem or pathway that their identifiers have in BiGG, VMH, KEGG or MetaCyc, so a group may be only a fragment of its pathway.

1. Adenylate kinase (Inorganic triphosphate), EC 2.7.4.3
   AMP + Inorganic triphosphate ⇌ ADP + Diphosphate  (cytosol)
   Genes: BCAAOG_00386
   MetaNetX MNXR95451

2. Adenylate kinase (Inorganic triphosphate)
   AMP + Inorganic triphosphate ⇌ ADP + Diphosphate  (cytosol)
   Genes: BCAAOG_00386

3. CTP synthase  NH3, EC 6.3.4.2
   ATP + Ammonium + UTP → ADP + CTP + 2 H+ + Phosphate  (cytosol)
   Genes: BCAAOG_03332
   Rhea 16597, 16598; KEGG R00571; MetaNetX MNXR96944

4. Deoxyribokinase
   ATP + Deoxyribose → 2-Deoxy-D-ribose 5-phosphate + ADP + H+  (cytosol)

5. Glutamyl-tRNA synthetase
   ATP + L-Glutamate + TRNA (Glu) → AMP + L-Glutamyl-tRNA(Glu) + Diphosphate  (cytosol)
   Genes: BCAAOG_01526

6. 5-Methylcytosine aminohydrolase, EC 3.5.4.1
   5-Methylcytosine + H2O + H+ → Ammonium + Thymine  (cytosol)
   Genes: BCAAOG_01345
   Rhea 30759, 30760; KEGG R01411; MetaNetX MNXR101425

7. Purine-nucleoside phosphorylase (Deoxyinosine)
   Deoxyinosine + Phosphate ⇌ 2-Deoxy-D-ribose 1-phosphate + Hypoxanthine  (cytosol)

Subsystem: Nucleotide Metabolism